One subsystem of bin31.mdl (vicru93/Community-scale-metabolic-modelling-in-AD), a genome-scale metabolic model of an organism or community that the file does not name: 7 reactions and 8 genes.
The model file names no subsystems; reactions are grouped by the subsystem or pathway that their identifiers have in BiGG, VMH, KEGG or MetaCyc, so a group may be only a fragment of its pathway.

- H2O + two disacharide linked murein units, tetrapeptide corsslinked tetrapeptide (A2pm->D-ala) (middle of chain) ⇌ two linked disacharide tetrapeptide murein units (uncrosslinked, middle of chain) in the cytosol. murein D,D-endopeptidase (murein4px4p) (periplasm), encoded by bin31_SPAdes_re-assembly_contigs.fa_assembly.RAST.CDS.479 and bin31_SPAdes_re-assembly_contigs.fa_assembly.RAST.CDS.1696 and bin31_SPAdes_re-assembly_contigs.fa_assembly.RAST.CDS.1696_mRNA and bin31_SPAdes_re-assembly_contigs.fa_assembly.RAST.CDS.479_mRNA.
- H2O + N-Acetyl-D-glucosamine(anhydrous)N-Acetylmuramyl-tripeptide ⇌ L-alanine-D-glutamate-meso-2,6-diaminoheptanedioate + N-Acetyl-D-glucosamine(anhydrous)N-Acetylmuramic acid in the cytosol. N-Acetyl-D-glucosamine(anhydrous)N-Acetylmuramyl-tripeptide amidase, encoded by bin31_SPAdes_re-assembly_contigs.fa_assembly.RAST.CDS.1259_mRNA and bin31_SPAdes_re-assembly_contigs.fa_assembly.RAST.CDS.1259.
- H2O + 1,6-anhydrous-N-Acetylmuramyl-tripeptide ⇌ L-alanine-D-glutamate-meso-2,6-diaminoheptanedioate + 1,6-anhydrous-N-Acetylmuramate in the cytosol. anhydrous-N-Acetylmuramyl-tripeptide amidase, encoded by bin31_SPAdes_re-assembly_contigs.fa_assembly.RAST.CDS.1259_mRNA and bin31_SPAdes_re-assembly_contigs.fa_assembly.RAST.CDS.1259.
- H2O + ATP + 1,6-anhydrous-N-Acetylmuramate → ADP + MurNAc 6-phosphate in the cytosol. 1,6-anhydrous-N-Acetylmuramate kinase, encoded by (bin31_SPAdes_re-assembly_contigs.fa_assembly.RAST.CDS.2153 and bin31_SPAdes_re-assembly_contigs.fa_assembly.RAST.CDS.2153_mRNA) or bin31_SPAdes_re-assembly_contigs.fa_assembly.RAST.CDS.2153.
- H2O + 1,6-anhydrous-N-Acetylmuramyl-tetrapeptide ⇌ L-alanine-D-glutamate-meso-2,6-diaminoheptanedioate-D-alanine + 1,6-anhydrous-N-Acetylmuramate in the cytosol. anhydrous-N-Acetylmuramyl-tetrapeptide amidase, encoded by bin31_SPAdes_re-assembly_contigs.fa_assembly.RAST.CDS.1259_mRNA and bin31_SPAdes_re-assembly_contigs.fa_assembly.RAST.CDS.1259.
- H2O + N-Acetyl-D-glucosamine(anhydrous)N-Acetylmuramyl-tetrapeptide ⇌ L-alanine-D-glutamate-meso-2,6-diaminoheptanedioate-D-alanine + N-Acetyl-D-glucosamine(anhydrous)N-Acetylmuramic acid in the cytosol. N-Acetyl-D-glucosamine(anhydrous)N-Acetylmuramyl-tetrapeptide amidase, encoded by bin31_SPAdes_re-assembly_contigs.fa_assembly.RAST.CDS.1259_mRNA and bin31_SPAdes_re-assembly_contigs.fa_assembly.RAST.CDS.1259.
- H2O + three disacharide linked murein units (tetrapeptide crosslinked tetrapeptide (A2pm->D-ala) & tetrapeptide corsslinked tetrapeptide (A2pm->D-ala)) (middle of chain) ⇌ three disacharide linked murein units (tetrapeptide crosslinked tetrapeptide (A2pm->D-ala), one uncrosslinked tetrapaptide) (middle of chain) in the cytosol. murein D,D-endopeptidase (murein4px4px4p) (periplasm), encoded by bin31_SPAdes_re-assembly_contigs.fa_assembly.RAST.CDS.479 and bin31_SPAdes_re-assembly_contigs.fa_assembly.RAST.CDS.1696 and bin31_SPAdes_re-assembly_contigs.fa_assembly.RAST.CDS.1696_mRNA and bin31_SPAdes_re-assembly_contigs.fa_assembly.RAST.CDS.479_mRNA.

Genes: bin31_SPAdes_re-assembly_contigs.fa_assembly.RAST.CDS.479, bin31_SPAdes_re-assembly_contigs.fa_assembly.RAST.CDS.1696, bin31_SPAdes_re-assembly_contigs.fa_assembly.RAST.CDS.1696_mRNA, bin31_SPAdes_re-assembly_contigs.fa_assembly.RAST.CDS.479_mRNA, bin31_SPAdes_re-assembly_contigs.fa_assembly.RAST.CDS.2153, bin31_SPAdes_re-assembly_contigs.fa_assembly.RAST.CDS.2153_mRNA, bin31_SPAdes_re-assembly_contigs.fa_assembly.RAST.CDS.1259_mRNA, bin31_SPAdes_re-assembly_contigs.fa_assembly.RAST.CDS.1259

Subsystem: Murein Recycling